Pentose phosphate pathway in Escherichia coli DEC13D
Subsystem of AGORA2 Escherichia coli DEC13D, a genome-scale metabolic model of Escherichia coli DEC13D, version 2.01. It holds 30 reactions and 40 genes.

1. 5-dehydro-D-gluconate reductase (5DGLCNR), EC 1.1.1.69
   5-Dehydro-D-gluconate + H+ + NADPH <-> D-gluconate + NADP+  (cytosol)
   Genes: WP_000345754.1

2. Gluconate dehydratase (GLCND), EC 4.2.1.39
   D-gluconate -> 2-Dehydro-3-deoxy-D-gluconate + H2O  (cytosol)
   Genes: WP_001273741.1

3. gluconokinase (GNK), EC 2.7.1.12
   ATP + D-gluconate -> 6-Phospho-D-gluconate + ADP + H+  (cytosol)
   Genes: (WP_000108330.1 or BE23_RS05515) or (BE23_RS05515 or WP_000108330.1)

4. 6-phosphogluconate dehydratase (EDD), EC 4.2.1.12
   6-Phospho-D-gluconate -> 2-Dehydro-3-deoxy-D-gluconate 6-phosphate + H2O  (cytosol)
   Genes: 868199.3.2019_2.peg

5. 2-dehydro-3-deoxy-phosphogluconate aldolase (EDA), EC 4.1.2.14
   2-Dehydro-3-deoxy-D-gluconate 6-phosphate -> Glyceraldehyde 3-phosphate + Pyruvate  (cytosol)

6. 2-Deoxy-D-ribose-5-phosphate acetaldehyde-lyase (DRPAr), EC 4.1.2.4
   2-deoxy-D-ribose 5-phosphate(2-) <-> Acetaldehyde + Glyceraldehyde 3-phosphate  (cytosol)
   Genes: BE23_RS23020

7. Transaldolase (TALA), EC 2.2.1.2
   Glyceraldehyde 3-phosphate + Sedoheptulose 7-phosphate <-> D-Erythrose 4-phosphate + D-Fructose 6-phosphate  (cytosol)
   Genes: 868199.3.2784_41.peg or 868199.3.77_41.peg

8. Sedoheptulose 1,7-bisphosphate D-glyceraldehyde-3-phosphate-lyase (FBA3), EC 4.1.2.13
   Sedoheptulose 1,7-bisphosphate <-> Dihydroxyacetone phosphate + D-Erythrose 4-phosphate  (cytosol)
   Genes: (BE23_RS08040 or BE23_RS0124840) or BE23_RS12115 or WP_000440775.1

9. Transketolase (TKT2), EC 2.2.1.1
   D-Erythrose 4-phosphate + D-xylulose 5-phosphate(2-) <-> D-Fructose 6-phosphate + Glyceraldehyde 3-phosphate  (cytosol)
   Genes: 868199.3.2785_42.peg or 868199.3.3257_42.peg

10. D-xylulose-5-phosphate:thiamin diphosphate glycolaldehydetransferase (TDPGAT)
   H+ + Thiamine diphosphate + D-xylulose 5-phosphate(2-) <-> alpha,beta-Dihydroxyethyl-ThDP + Glyceraldehyde 3-phosphate  (cytosol)
   Genes: WP_000006815.1

11. Transketolase (TKT1), EC 2.2.1.1
   alpha-D-Ribose 5-phosphate + D-xylulose 5-phosphate(2-) <-> Glyceraldehyde 3-phosphate + Sedoheptulose 7-phosphate  (cytosol)
   Genes: 868199.3.2785_42.peg or 868199.3.3257_42.peg

12. ATPSedoheptulose 7-phosphate 1-phosphotransferase (PFK_3), EC 2.7.1.11
   ATP + Sedoheptulose 7-phosphate -> ADP + H+ + Sedoheptulose 1,7-bisphosphate  (cytosol)
   Genes: BE23_RS02860

13. Phosphogluconate Dehydrogenase (GND), EC 1.1.1.351, 1.1.1.44
   6-Phospho-D-gluconate + NADP+ -> CO2 + NADPH + D-ribulose 5-phosphate(2-)  (cytosol)
   Genes: 868199.3.2315_18.peg

14. Ribulose 5-Phosphate 3-Epimerase (RPE), EC 5.1.3.1
   D-ribulose 5-phosphate(2-) <-> D-xylulose 5-phosphate(2-)  (cytosol)
   Genes: BE23_RS05775 or WP_000816275.1

15. Ribose-5-Phosphate Isomerase (RPI), EC 5.3.1.6
   alpha-D-Ribose 5-phosphate <-> D-ribulose 5-phosphate(2-)  (cytosol)
   Genes: 868199.3.4519_40.peg

16. Deoxyribokinase (DRBK), EC 2.7.1.15
   ATP + 2-deoxy-D-ribose -> 2-deoxy-D-ribose 5-phosphate(2-) + ADP + H+  (cytosol)
   Genes: BE23_RS03905 or WP_001300603.1 or WP_000160872.1

17. 2-Deoxy-D-Ribose 1-Phosphate 1, 5-Phosphomutase Ec:5.4.2.7 (r0570)
   2-Deoxy-D-ribose 1-phosphate <-> 2-deoxy-D-ribose 5-phosphate(2-)  (cytosol)
   Genes: (BE23_RS23010 or WP_000816471.1) or BE23_RS01385

18. glucose 6-phosphate dehydrogenase (G6PDH2)
   D-Glucose 6-phosphate + NADP+ -> 6-phospho-D-glucono-1,5-lactone + H+ + NADPH  (cytosol)
   Genes: WP_000301727.1 or BE23_RS13770

19. 6-Phosphogluconolactonase (PGL), EC 3.1.1.31
   6-phospho-D-glucono-1,5-lactone + H2O -> 6-Phospho-D-gluconate + H+  (cytosol)
   Genes: 868199.3.805_32.peg

20. Glucose dehydrogenase (ubiquinone-8 as acceptor), periplasmatic (GLCDepp)
   D-glucose [periplasm] + H2O [periplasm] + Ubiquinone-8 [cytosol] -> D-gluconate [periplasm] + H+ [periplasm] + Ubiquinol-8 [cytosol]

21. beta-D-Glucose:quinone 1-oxoreductase (menaquinone) (GNOXmq)
   beta D-glucose + Menaquinone 8 <-> Gluconolactone + Menaquinol 8  (cytosol)
   Genes: 868199.3.191_17.peg

22. beta-D-Glucose:quinone 1-oxoreductase (ubiquinone), irreversible (GNOXuqi)
   beta D-glucose + Ubiquinone-8 -> Gluconolactone + Ubiquinol-8  (cytosol)
   Genes: 868199.3.191_17.peg

23. ATP:Sedoheptulose 1-Phosphotransferase (HMR_9800), EC 2.7.1.3
   Sedoheptulose + ATP <-> Sedoheptulose 1-phosphate + ADP + H+  (cytosol)
   Genes: BE23_RS02545

24. L-idonate 5-dehydrogenase (IDOND), EC 1.1.1.264
   5-Dehydro-D-gluconate + H+ + NADH <-> L-Idonate + NAD+  (cytosol)

25. Phosphopentomutase (PPM), EC 5.4.2.-, 5.4.2.2, 5.4.2.7
   alpha-D-Ribose 1-phosphate <-> alpha-D-Ribose 5-phosphate  (cytosol)
   Genes: (BE23_RS23010 or WP_000816471.1) or (BE23_RS15935 or WP_000775787.1) or BE23_RS01385

26. Phosphoribosylpyrophosphate Synthetase (PRPPS), EC 2.7.6.1
   ATP + alpha-D-Ribose 5-phosphate <-> AMP + H+ + 5-Phospho-alpha-D-ribose 1-diphosphate  (cytosol)
   Genes: BE23_RS16790 or WP_001298109.1

27. Ribokinase (RBK), EC 2.7.1.15
   ATP + D-ribose -> ADP + H+ + alpha-D-Ribose 5-phosphate  (cytosol)
   Genes: WP_000160872.1 or WP_001300603.1 or BE23_RS03905

28. D-Ribulokinase (RBK_D), EC 2.7.1.47
   ATP + D-ribulose -> ADP + H+ + D-ribulose 5-phosphate(2-)  (cytosol)
   Genes: (BE23_RS22620 or WP_000951778.1) or (WP_001195631.1 or BE23_RS12080)

29. L-ribulokinase (L-ribulose) (RBK_L1), EC 2.7.1.16
   ATP + L-Ribulose -> ADP + H+ + L-Ribulose 5-phosphate  (cytosol)
   Genes: WP_000951778.1 or BE23_RS22620

30. Xylulokinase (XYLK), EC 2.7.1.17
   ATP + D-xylulose -> ADP + H+ + D-xylulose 5-phosphate(2-)  (cytosol)
   Genes: BE23_RS04870

Genes: WP_000345754.1, BE23_RS03905, WP_001300603.1, WP_000160872.1, BE23_RS23020, 868199.3.2019_2.peg, BE23_RS08040, BE23_RS0124840, BE23_RS12115, WP_000440775.1, WP_000301727.1, BE23_RS13770, WP_001273741.1, 868199.3.2315_18.peg, WP_000108330.1, BE23_RS05515, 868199.3.191_17.peg, BE23_RS02545, BE23_RS02860, 868199.3.805_32.peg, BE23_RS23010, WP_000816471.1, BE23_RS15935, WP_000775787.1, BE23_RS01385, BE23_RS16790, WP_001298109.1, BE23_RS22620, WP_000951778.1, WP_001195631.1, BE23_RS12080, BE23_RS05775, WP_000816275.1, 868199.3.4519_40.peg, 868199.3.2784_41.peg, 868199.3.77_41.peg, WP_000006815.1, 868199.3.2785_42.peg, 868199.3.3257_42.peg, BE23_RS04870